combined_model (LewisLabUCSD/celegans_reconciliation): Transport, Mitochondrial
Organism: an organism or community that the file does not name
108 reactions and 20 genes.

1. superoxide anion transport via diffusion (mitochondria)
   Superoxide anion [cytosol] ⇌ Superoxide anion [mitochondrion]

2. 4-aminobutanoate mitochondrial transport via diffusion
   4-Aminobutanoate [cytosol] ⇌ 4-Aminobutanoate [mitochondrion]
   Evidence: PMID 10407778
   Note: ORIGIN: Recon 1

3. cmp transport to mitochndria
   CMP [cytosol] → CMP [mitochondrion]
   Note: Citations: none

4. Isoleucine mitochondrial transport
   L-isoleucine [cytosol] ⇌ L-isoleucine [mitochondrion]

5. dCTP transport via ADP antiport
   ADP [mitochondrion] + dCTP [cytosol] → ADP [cytosol] + dCTP [mitochondrion]
   Genes: C42C1.10

6. dCTP transport via ATP antiport
   ATP [mitochondrion] + dCTP [cytosol] → ATP [cytosol] + dCTP [mitochondrion]
   Genes: C42C1.10

7. dGTP transport via ATP antiport
   ATP [mitochondrion] + dGTP [cytosol] → ATP [cytosol] + dGTP [mitochondrion]
   Genes: C42C1.10

8. dGTP transport via ADP antiport
   dGTP [cytosol] + ADP [mitochondrion] → dGTP [mitochondrion] + ADP [cytosol]
   Genes: C42C1.10

9. dATP transport via ADP antiport
   dATP [cytosol] + ADP [mitochondrion] → dATP [mitochondrion] + ADP [cytosol]
   Genes: C42C1.10

10. dATP transport via ATP antiport
   ATP [mitochondrion] + dATP [cytosol] → ATP [cytosol] + dATP [mitochondrion]
   Genes: C42C1.10

11. dUTP transport via ADP antiport
   ADP [mitochondrion] + dUTP [cytosol] → ADP [cytosol] + dUTP [mitochondrion]
   Genes: C42C1.10

12. dUTP transport via ATP antiport
   ATP [mitochondrion] + dUTP [cytosol] → ATP [cytosol] + dUTP [mitochondrion]
   Genes: C42C1.10

13. O-acetylcarnintine transport into mitochondria via diffusion
   O-Acetylcarnitine [cytosol] → O-Acetylcarnitine [mitochondrion]
   Genes: F49E8.5
   Evidence: PMID 7774589
   Note: NOTES: PMID:7774589

14. O-Butanoylcarnitine transport into mitochondria via diffusion
   O-Butanoylcarnitine [cytosol] → O-Butanoylcarnitine [mitochondrion]
   Genes: F49E8.5
   Evidence: PMID 7774589
   Note: NOTES: PMID:7774589

15. O-hexanoylcarnitine transport into mitochondria via diffusion
   L-Hexanoylcarnitine [cytosol] → L-Hexanoylcarnitine [mitochondrion]
   Genes: F49E8.5
   Evidence: PMID 7774589
   Note: NOTES: PMID:7774589

16. O-octanoylcarnitine transport into mitochondria via diffusion
   L-octanoylcarnitine [cytosol] → L-octanoylcarnitine [mitochondrion]
   Genes: F49E8.5
   Evidence: PMID 7774589
   Note: NOTES: PMID:7774589

17. O-decanoylcarnitine transport into mitochondria via diffusion
   decanoylcarnitine [cytosol] → decanoylcarnitine [mitochondrion]
   Genes: F49E8.5
   Evidence: PMID 7774589
   Note: NOTES: PMID:7774589

18. O-lauroylcarnitine transport into mitochondria via diffusion
   lauroylcarnitine [cytosol] → lauroylcarnitine [mitochondrion]
   Genes: F49E8.5
   Evidence: PMID 7774589
   Note: NOTES: PMID:7774589

19. O-Myristoylcarnitine transport into mitochondria via diffusion
   L-Myristoylcarnitine [cytosol] → L-Myristoylcarnitine [mitochondrion]
   Genes: F49E8.5
   Evidence: PMID 7774589
   Note: NOTES: PMID:7774589

20. O-Palmitoylcarnitine transport into mitochondria via diffusion
   L-Palmitoylcarnitine [cytosol] → L-Palmitoylcarnitine [mitochondrion]
   Genes: F49E8.5
   Evidence: PMID 7774589
   Note: NOTES: PMID:7774589

21. O-Arachidoylcarnitine transport into mitochondria via diffusion
   arachidoylcarnitine [cytosol] → arachidoylcarnitine [mitochondrion]
   Genes: F49E8.5
   Evidence: PMID 7774589
   Note: NOTES: PMID:7774589

22. O-docosanoylcarnitine transport into mitochondria via diffusion
   docosanoylcarnitine [cytosol] → docosanoylcarnitine [mitochondrion]
   Genes: F49E8.5
   Evidence: PMID 7774589
   Note: NOTES: PMID:7774589

23. O-tetracosanoylcarnitine transport into mitochondria via diffusion
   tetracosanoylcarnitine [cytosol] → tetracosanoylcarnitine [mitochondrion]
   Genes: F49E8.5
   Evidence: PMID 7774589
   Note: NOTES: PMID:7774589

24. O-cerotoylcarnitine transport into mitochondria via diffusion
   cerotoylcarnitine [cytosol] → cerotoylcarnitine [mitochondrion]
   Genes: F49E8.5
   Evidence: PMID 7774589
   Note: NOTES: PMID:7774589

25. O-octadecanoylcarnitine transport into mitochondria via diffusion
   octadecanoylcarnitine [cytosol] → octadecanoylcarnitine [mitochondrion]
   Genes: F49E8.5
   Evidence: PMID 7774589
   Note: NOTES: PMID:7774589

26. an O-acylcarnitine transport into mitochondria via diffusion
   O-acyl-L-carnitine [cytosol] → O-acyl-L-carnitine [mitochondrion]
   Genes: F49E8.5
   Evidence: PMID 7774589
   Note: NOTES: PMID:7774589

27. S-Adenosyl-L-methionine reversible transport, mitochondrial
   S-Adenosyl-L-homocysteine [mitochondrion] + S-Adenosyl-L-methionine [cytosol] ⇌ S-Adenosyl-L-homocysteine [cytosol] + S-Adenosyl-L-methionine [mitochondrion]
   Genes: D1046.3

28. arginine mitochondrial transport via ornithine carrier
   H+ [mitochondrion] + L-arginine [cytosol] ⇌ H+ [cytosol] + L-arginine [mitochondrion]
   Genes: T10F2.2

29. Lysine mitochondrial transport via ornithine carrier
   H+ [mitochondrion] + L-lysine [cytosol] ⇌ H+ [cytosol] + L-lysine [mitochondrion]
   Genes: T10F2.2

30. citrate transport, mitochondrial
   Citrate [cytosol] + Phosphoenolpyruvate [mitochondrion] ⇌ Citrate [mitochondrion] + Phosphoenolpyruvate [cytosol]
   Genes: K11H3.3

31. citrate transport, mitochondrial
   Citrate [cytosol] + (S)-malate [mitochondrion] ⇌ Citrate [mitochondrion] + (S)-malate [cytosol]
   Genes: K11H3.3
   Note: NOTES: antiport with malate IF

32. alpha-ketoglutarate/malate transporter
   2-Oxoglutarate [mitochondrion] + (S)-malate [cytosol] ⇌ 2-Oxoglutarate [cytosol] + (S)-malate [mitochondrion]
   Genes: B0432.4

33. malate transport, mitochondrial
   Phosphate [mitochondrion] + (S)-malate [cytosol] ⇌ Phosphate [cytosol] + (S)-malate [mitochondrion]
   Genes: K11G12.5

34. Malate:sulfite antiport, mitochondrial
   Sulfite [mitochondrion] + (S)-malate [cytosol] ⇌ Sulfite [cytosol] + (S)-malate [mitochondrion]
   Genes: K11G12.5

35. Malate:sulfate antiport, mitochondrial
   Sulfate [mitochondrion] + (S)-malate [cytosol] ⇌ Sulfate [cytosol] + (S)-malate [mitochondrion]
   Genes: K11G12.5

36. malate transport, mitochondrial
   Phosphate [mitochondrion] + (S)-malate [cytosol] ⇌ Phosphate [cytosol] + (S)-malate [mitochondrion]
   Genes: K11G12.5

37. malate:thiosulfate antiport, mitochondrial
   Thiosulfate [mitochondrion] + (S)-malate [cytosol] ⇌ Thiosulfate [cytosol] + (S)-malate [mitochondrion]
   Genes: K11G12.5

38. Fumarate:thiosulfate antiport, mitochondrial
   Thiosulfate [mitochondrion] + Fumarate [cytosol] ⇌ Thiosulfate [cytosol] + Fumarate [mitochondrion]
   Genes: K11G12.5

39. Fumarate:sulfite antiport, mitochondrial
   Sulfite [mitochondrion] + Fumarate [cytosol] ⇌ Sulfite [cytosol] + Fumarate [mitochondrion]
   Genes: K11G12.5

40. Fumarate:sulfate antiport, mitochondrial
   Sulfate [mitochondrion] + Fumarate [cytosol] ⇌ Sulfate [cytosol] + Fumarate [mitochondrion]
   Genes: K11G12.5

41. fumarate transport, mitochondrial
   Phosphate [mitochondrion] + Fumarate [cytosol] ⇌ Phosphate [cytosol] + Fumarate [mitochondrion]
   Genes: K11G12.5

42. L-glutamate reversible transport via proton symport, mitochondrial
   H+ [cytosol] + L-glutamate [cytosol] ⇌ H+ [mitochondrion] + L-glutamate [mitochondrion]
   Genes: (F55G1.5) or (K02F3.2) or (F20D1.9)

43. aspartate-glutamate mitochondrial shuttle
   H+ [cytosol] + L-glutamate [cytosol] + L-aspartate [mitochondrion] ⇌ H+ [mitochondrion] + L-glutamate [mitochondrion] + L-aspartate [cytosol]
   Genes: K02F3.2

44. cysteinesulfinate-aspartate mitochondrial shuttle
   3-Sulfino-L-alanine [mitochondrion] + L-aspartate [cytosol] ⇌ 3-Sulfino-L-alanine [cytosol] + L-aspartate [mitochondrion]
   Genes: K02F3.2

45. L-aspartate transport, mitochondrial
   L-aspartate [cytosol] ⇌ L-aspartate [mitochondrion]

46. H2O transport, mitochondrial
   H2O [cytosol] ⇌ H2O [mitochondrion]
   Genes: (F40F9.9) or (C32C4.2)

47. Uncoupling protein
   H+ [cytosol] → H+ [mitochondrion]
   Genes: K07B1.3

48. ornithine mitochondrial transport via proton antiport
   H+ [cytosol] + Ornithine [mitochondrion] ⇌ H+ [mitochondrion] + Ornithine [cytosol]
   Genes: T10F2.2

49. phosphatidylserine flippase
   H2O [cytosol] + ATP [cytosol] + Phosphatidylserine [cytosol] → Phosphate [cytosol] + 2 H+ [cytosol] + ADP [cytosol] + Phosphatidylserine [mitochondrion]
   Genes: Y49E10.11

50. succinate transport, mitochondrial
   Phosphate [mitochondrion] + Succinate [cytosol] ⇌ Phosphate [cytosol] + Succinate [mitochondrion]
   Genes: K11G12.5

51. 4-methyl-2-oxopentanoate mitochondrial transport  via proton symport
   4-Methyl-2-oxopentanoate [cytosol] + H+ [cytosol] → 4-Methyl-2-oxopentanoate [mitochondrion] + H+ [mitochondrion]

52. adenosine facilated transport in mitochondria
   Adenosine [cytosol] ⇌ Adenosine [mitochondrion]
   Genes: (ZK809.4) or (K09A9.3)
   Evidence: PMID 15371014
   Note: NOTES: PMID: 15371014

53. cytidine facilated transport in mitochondria
   Cytidine [cytosol] ⇌ Cytidine [mitochondrion]
   Genes: (ZK809.4) or (K09A9.3)
   Evidence: PMID 15371014
   Note: NOTES: PMID: 15371014

54. guanosine facilated transport in mitochondria
   Guanosine [cytosol] ⇌ Guanosine [mitochondrion]
   Genes: (ZK809.4) or (K09A9.3)
   Evidence: PMID 15371014
   Note: NOTES: PMID: 15371014

55. Ubiquinone-8 transport in mitochondria
   Ubiquinone-8 [cytosol] ⇌ Ubiquinone-8 [mitochondrion]
   Note: NOTES: Ubiquinone-8 can be used as Ubiquinone (JG)

56. glycerol transport
   Glycerol [cytosol] ⇌ Glycerol [mitochondrion]
   Note: ORIGIN: Recon 1

57. Cyanide transport via diffusion (mitochondrial)
   Hydrogen cyanide [cytosol] ⇌ Hydrogen cyanide [mitochondrion]
   Note: NOTES: assumed to be readily diffusible  MM

58. L-carnitine transport out of mitochondria via diffusion
   L-Carnitine [cytosol] → L-Carnitine [mitochondrion]
   Genes: F49E8.5
   Evidence: PMID 7774589
   Note: NOTES: PMID:7774589

59. ADP/ATP transporter, mitochondrial, EC 2.7.4.6
   ATP [mitochondrion] + ADP [cytosol] → ATP [cytosol] + ADP [mitochondrion]
   Genes: (K01H12.2) or (T01B11.4) or (W02D3.6) or (T27E9.1)

60. leucine mitochondrial transport
   L-leucine [cytosol] ⇌ L-leucine [mitochondrion]

61. Valine reversible mitochondrial transport
   L-valine [cytosol] ⇌ L-valine [mitochondrion]

62. Cystein reversible mitochondrial transport
   L-cysteine [cytosol] ⇌ L-cysteine [mitochondrion]

63. L-proline transport, mitochondrial
   L-proline [cytosol] ⇌ L-proline [mitochondrion]

64. choline transport via diffusion (cytosol to mitochondria)
   Choline [cytosol] ⇌ Choline [mitochondrion]
   Evidence: PMID 10984

65. 5,6,7,8-Tetrahydrofolate transport, diffusion, mitochondrial
   5,6,7,8-Tetrahydrofolate [cytosol] ⇌ 5,6,7,8-Tetrahydrofolate [mitochondrion]
   Evidence: PMID 11375437

66. glycerol-3-phosphate shuttle
   Glycerol 3-phosphate [cytosol] → Glycerol 3-phosphate [mitochondrion]

67. formate mitochondrial transport
   Formate [mitochondrion] ⇌ Formate [cytosol]
   Note: NOTES: NCD,IT

68. M SOLANESYL PYROPHOSPHATE mitochondrial transport
   all-trans-nonaprenyl diphosphate [mitochondrion] ⇌ all-trans-nonaprenyl diphosphate [cytosol]

69. HX mitochondrial transport
   HX [mitochondrion] ⇌ HX [cytosol]

70. CO2 transport (diffusion), mitochondrial
   CO2 [cytosol] ⇌ CO2 [mitochondrion]
   Evidence: PMID 3081508

71. CoA transporter
   CoA [cytosol] ⇌ CoA [mitochondrion]

72. dCTP transport via dCDP antiport
   dCDP [mitochondrion] + dCTP [cytosol] → dCDP [cytosol] + dCTP [mitochondrion]
   Genes: C42C1.10

73. dCDP transport via dUDP antiport
   dCDP [cytosol] + dUDP [mitochondrion] → dCDP [mitochondrion] + dUDP [cytosol]
   Genes: C42C1.10

74. dADP transport via dCDP antiport
   dADP [cytosol] + dCDP [mitochondrion] → dADP [mitochondrion] + dCDP [cytosol]
   Genes: C42C1.10

75. dCTP transport via dADP antiport
   dADP [mitochondrion] + dCTP [cytosol] → dADP [cytosol] + dCTP [mitochondrion]
   Genes: C42C1.10

76. dADP transport via dGDP antiport
   dGDP [mitochondrion] + dADP [cytosol] → dGDP [cytosol] + dADP [mitochondrion]
   Genes: C42C1.10

77. dGTP transport via dADP antiport
   dADP [mitochondrion] + dGTP [cytosol] → dADP [cytosol] + dGTP [mitochondrion]
   Genes: C42C1.10

78. dADP transport via ADP antiport
   dADP [cytosol] + ADP [mitochondrion] → dADP [mitochondrion] + ADP [cytosol]
   Genes: C42C1.10

79. dUDP transport via dADP antiport
   dADP [mitochondrion] + dUDP [cytosol] → dADP [cytosol] + dUDP [mitochondrion]
   Genes: C42C1.10

80. dADP transport via ATP antiport
   ATP [mitochondrion] + dADP [cytosol] → ATP [cytosol] + dADP [mitochondrion]
   Genes: C42C1.10

81. dTDP transport via dADP antiport
   dADP [mitochondrion] + dTDP [cytosol] → dADP [cytosol] + dTDP [mitochondrion]
   Genes: C42C1.10

82. dUDP transport via dTDP antiport
   dTDP [mitochondrion] + dUDP [cytosol] → dTDP [cytosol] + dUDP [mitochondrion]
   Genes: C42C1.10

83. dTDP transport via ATP antiport
   ATP [mitochondrion] + dTDP [cytosol] → ATP [cytosol] + dTDP [mitochondrion]
   Genes: C42C1.10

84. dCDP transport via dTDP antiport
   dCDP [cytosol] + dTDP [mitochondrion] → dCDP [mitochondrion] + dTDP [cytosol]
   Genes: C42C1.10

85. dUDP transport via dCDP antiport
   dCDP [mitochondrion] + dUDP [cytosol] → dCDP [cytosol] + dUDP [mitochondrion]
   Genes: C42C1.10

86. dCDP transport via dGDP antiport
   dGDP [mitochondrion] + dCDP [cytosol] → dGDP [cytosol] + dCDP [mitochondrion]
   Genes: C42C1.10

87. dGDP transport via dCDP antiport
   dGDP [cytosol] + dCDP [mitochondrion] → dGDP [mitochondrion] + dCDP [cytosol]
   Genes: C42C1.10

88. dCDP transport via dADP antiport
   dADP [mitochondrion] + dCDP [cytosol] → dADP [cytosol] + dCDP [mitochondrion]
   Genes: C42C1.10

89. dATP transport via dCDP antiport
   dATP [cytosol] + dCDP [mitochondrion] → dATP [mitochondrion] + dCDP [cytosol]
   Genes: C42C1.10

90. dCDP transport via ADP antiport
   ADP [mitochondrion] + dCDP [cytosol] → ADP [cytosol] + dCDP [mitochondrion]
   Genes: C42C1.10

91. dUTP transport via dCDP antiport
   dCDP [mitochondrion] + dUTP [cytosol] → dCDP [cytosol] + dUTP [mitochondrion]
   Genes: C42C1.10

92. dCDP transport via ATP antiport
   ATP [mitochondrion] + dCDP [cytosol] → ATP [cytosol] + dCDP [mitochondrion]
   Genes: C42C1.10

93. dCTP transport via dGDP antiport
   dGDP [mitochondrion] + dCTP [cytosol] → dGDP [cytosol] + dCTP [mitochondrion]
   Genes: C42C1.10

94. dGDP transport via ATP antiport
   dGDP [cytosol] + ATP [mitochondrion] → dGDP [mitochondrion] + ATP [cytosol]
   Genes: C42C1.10

95. dUDP transport via dGDP antiport
   dGDP [mitochondrion] + dUDP [cytosol] → dGDP [cytosol] + dUDP [mitochondrion]
   Genes: C42C1.10

96. dGDP transport via dUDP antiport
   dGDP [cytosol] + dUDP [mitochondrion] → dGDP [mitochondrion] + dUDP [cytosol]
   Genes: C42C1.10

97. dTDP transport via dGTP antiport
   dGDP [mitochondrion] + dTDP [cytosol] → dGDP [cytosol] + dTDP [mitochondrion]
   Genes: C42C1.10

98. dGDP transport via dTDP antiport
   dGDP [cytosol] + dTDP [mitochondrion] → dGDP [mitochondrion] + dTDP [cytosol]
   Genes: C42C1.10

99. dUTP transport via dGDP antiport
   dGDP [mitochondrion] + dUTP [cytosol] → dGDP [cytosol] + dUTP [mitochondrion]
   Genes: C42C1.10

100. dGDP transport via dADP antiport
   dGDP [cytosol] + dADP [mitochondrion] → dGDP [mitochondrion] + dADP [cytosol]
   Genes: C42C1.10

101. dTDP transport via ADP antiport
   ADP [mitochondrion] + dTDP [cytosol] → ADP [cytosol] + dTDP [mitochondrion]
   Genes: C42C1.10

102. dUTP transport via dTDP antiport
   dTDP [mitochondrion] + dUTP [cytosol] → dTDP [cytosol] + dUTP [mitochondrion]
   Genes: C42C1.10

103. dTDP transport via dUDP antiport
   dTDP [cytosol] + dUDP [mitochondrion] → dTDP [mitochondrion] + dUDP [cytosol]
   Genes: C42C1.10

104. dUDP transport via ADP antiport
   ADP [mitochondrion] + dUDP [cytosol] → ADP [cytosol] + dUDP [mitochondrion]
   Genes: C42C1.10

105. dCTP transport via dUDP antiport
   dCTP [cytosol] + dUDP [mitochondrion] → dCTP [mitochondrion] + dUDP [cytosol]
   Genes: C42C1.10

106. dUDP transport via ATP antiport
   ATP [mitochondrion] + dUDP [cytosol] → ATP [cytosol] + dUDP [mitochondrion]
   Genes: C42C1.10

107. dUTP transport via dUDP antiport
   dUTP [cytosol] + dUDP [mitochondrion] → dUTP [mitochondrion] + dUDP [cytosol]
   Genes: C42C1.10

108. dUTP transport via dADP antiport
   dADP [mitochondrion] + dUTP [cytosol] → dADP [cytosol] + dUTP [mitochondrion]
   Genes: C42C1.10